Pathway: Microbial metabolism in diverse environments - Photorhabdus akhurstii (part 2 of 2)
KEGG pathway pakh01120
Organism: Photorhabdus akhurstii (Prokaryotes > Bacteria > Enterobacteria > Photorhabdus)
Projected from a reference pathway through KEGG orthologs, so not all of it need apply to this organism.

[Further reactions]
  Pyruvate <=> Acetyl-CoA. Pyruvate + CoA + NAD+ <=> Acetyl-CoA + CO2 + NADH + H+ (R00209, EC 1.2.1.104). Catalysed by pyruvate dehydrogenase E1 component: B0X70_18255; dihydrolipoyl dehydrogenase: B0X70_18245; pyruvate dehydrogenase E2 component (dihydrolipoyllysine-residue acetyltransferase): B0X70_18250.
  Pyruvate <=> Acetyl-CoA. Acetyl-CoA + Formate <=> CoA + Pyruvate (R00212, EC 2.3.1.54). Catalysed by formate C-acetyltransferase: B0X70_08390.
  Pyruvate + Succinate semialdehyde <=> 2,4-Dihydroxyhept-2-enedioate. Succinate semialdehyde + Pyruvate <=> 2,4-Dihydroxyhept-2-enedioate (R01647, EC 4.1.2.52). Catalysed by 4-hydroxy-2-oxoheptanedioate aldolase: B0X70_05340.
  Succinate semialdehyde <=> Succinate. Succinate semialdehyde + NAD+ + H2O <=> Succinate + NADH + H+ (R00713, EC 1.2.1.16). Catalysed by succinate-semialdehyde dehydrogenase / glutarate-semialdehyde dehydrogenase: gabD.
  Succinate semialdehyde <=> Succinate. Succinate semialdehyde + NADP+ + H2O <=> Succinate + NADPH + H+ (R00714, EC 1.2.1.16, 1.2.1.79). Catalysed by succinate-semialdehyde dehydrogenase / glutarate-semialdehyde dehydrogenase: gabD.
  (S)-3-Hydroxybutanoyl-CoA <=> Acetoacetyl-CoA. (S)-3-Hydroxybutanoyl-CoA + NADP+ <=> Acetoacetyl-CoA + NADPH + H+ (R01976, EC 1.1.1.157). Catalysed by 3-hydroxybutyryl-CoA dehydrogenase: B0X70_21635.
  L-Glutamate <=> L-Glutamine. 2 L-Glutamate + NADP+ <=> L-Glutamine + 2-Oxoglutarate + NADPH + H+ (R00114, EC 1.4.1.13). Catalysed by glutamate synthase (NADPH) large chain: B0X70_20480; glutamate synthase (NADPH) small chain: B0X70_20485.
  2-Oxoglutarate <=> Succinyl-CoA. 2-Oxoglutarate + CoA + NAD+ <=> Succinyl-CoA + CO2 + NADH + H+ (R08549, EC 1.2.1.105). Catalysed by 2-oxoglutarate dehydrogenase E1 component: B0X70_07340; dihydrolipoyl dehydrogenase: B0X70_18245; 2-oxoglutarate dehydrogenase E2 component (dihydrolipoamide succinyltransferase): B0X70_07345.
  4-Aminobutanoate <=> Succinate semialdehyde. 4-Aminobutanoate + 2-Oxoglutarate <=> Succinate semialdehyde + L-Glutamate (R01648, EC 2.6.1.19). Catalysed by 4-aminobutyrate aminotransferase: B0X70_12065.
  L-Glutamate <=> L-Glutamyl-tRNA(Glu). tRNA(Glu) + L-Glutamate + ATP <=> L-Glutamyl-tRNA(Glu) + Diphosphate + AMP (R05578, EC 6.1.1.17). Catalysed by glutamyl-tRNA synthetase: B0X70_07130.
  L-Glutamyl-tRNA(Glu) <=> (S)-4-Amino-5-oxopentanoate. L-Glutamyl-tRNA(Glu) + NADPH + H+ <=> (S)-4-Amino-5-oxopentanoate + tRNA(Glu) + NADP+ (R04109, EC 1.2.1.70). Catalysed by glutamyl-tRNA reductase: B0X70_10640.
  (S)-4-Amino-5-oxopentanoate <=> 5-Aminolevulinate. 5-Aminolevulinate <=> (S)-4-Amino-5-oxopentanoate (R02272, EC 5.4.3.8). Catalysed by glutamate-1-semialdehyde 2,1-aminomutase: B0X70_04860.
  5-Aminolevulinate <=> Porphobilinogen. 2 5-Aminolevulinate <=> Porphobilinogen + 2 H2O (R00036, EC 4.2.1.24). Catalysed by porphobilinogen synthase: B0X70_22335, B0X70_22980.
  Porphobilinogen <=> Hydroxymethylbilane. 4 Porphobilinogen + H2O <=> Hydroxymethylbilane + 4 Ammonia (R00084, EC 2.5.1.61). Catalysed by hydroxymethylbilane synthase: B0X70_23460.
  Hydroxymethylbilane <=> Uroporphyrinogen III. Hydroxymethylbilane <=> Uroporphyrinogen III + H2O (R03165, EC 4.2.1.75). Catalysed by uroporphyrinogen-III synthase: B0X70_23465.
  Uroporphyrinogen III <=> Precorrin 2. 2 S-Adenosyl-L-methionine + Uroporphyrinogen III <=> 2 S-Adenosyl-L-homocysteine + Precorrin 2 (R03194, EC 2.1.1.107). Catalysed by uroporphyrin-III C-methyltransferase: B0X70_15195; uroporphyrin-III C-methyltransferase: B0X70_23470.
  Isocitrate <=> Glyoxylate. Isocitrate <=> Succinate + Glyoxylate (R00479, EC 4.1.3.1). Catalysed by isocitrate/methylisocitrate lyase: B0X70_02410.
  3-Phospho-D-glycerate <=> 3-Phosphonooxypyruvate. 3-Phospho-D-glycerate + NAD+ <=> 3-Phosphonooxypyruvate + NADH + H+ (R01513, EC 1.1.1.95). Catalysed by D-3-phosphoglycerate dehydrogenase / 2-oxoglutarate reductase: B0X70_18190.
  Glycerone phosphate <=> Methylglyoxal. Glycerone phosphate <=> Methylglyoxal + Orthophosphate (R01016, EC 4.2.3.3). Catalysed by methylglyoxal synthase: B0X70_09100.
  D-Ribose 5-phosphate <=> 5-Phospho-alpha-D-ribose 1-diphosphate. ATP + D-Ribose 5-phosphate <=> AMP + 5-Phospho-alpha-D-ribose 1-diphosphate (R01049, EC 2.7.6.1). Catalysed by ribose-phosphate pyrophosphokinase: B0X70_10625.
  L-Serine <=> O-Acetyl-L-serine. L-Serine + Acetyl-CoA <=> O-Acetyl-L-serine + CoA (R00586, EC 2.3.1.30). Catalysed by serine O-acetyltransferase: B0X70_24735.
  L-Serine <=> 5,10-Methylenetetrahydromethanopterin. L-Serine + 5,6,7,8-Tetrahydromethanopterin <=> 5,10-Methylenetetrahydromethanopterin + Glycine + H2O (R09099, EC 2.1.2.1). Catalysed by glycine hydroxymethyltransferase: B0X70_16960, glyA.
  2-Phospho-D-glycerate <=> 3-Phospho-D-glycerate (R01518, EC 5.4.2.11). Catalysed by 2,3-bisphosphoglycerate-dependent phosphoglycerate mutase: gpmA (B0X70_07660); 2,3-bisphosphoglycerate-dependent phosphoglycerate mutase: B0X70_03320.
  alpha-D-Glucose 6-phosphate <=> beta-D-Fructose 6-phosphate (R02740, EC 5.3.1.9). Catalysed by glucose-6-phosphate isomerase: B0X70_02490.
  4-Hydroxybenzoate <=> Phenol. 4-Hydroxybenzoate <=> Phenol + CO2 (R01238, EC 4.1.1.61). Catalysed by flavin prenyltransferase: B0X70_16315.
  Formate <=> CO2. Formate + NAD+ <=> H+ + CO2 + NADH (R00519, EC 1.17.1.9). Catalysed by formate dehydrogenase major subunit: B0X70_24960, B0X70_24965; formate dehydrogenase iron-sulfur subunit: B0X70_04420, B0X70_24970; formate dehydrogenase subunit gamma: B0X70_04415, B0X70_24975.
  S-(Hydroxymethyl)glutathione <=> S-Formylglutathione. S-(Hydroxymethyl)glutathione + NAD+ <=> S-Formylglutathione + NADH + H+ (R06983, EC 1.1.1.284). Catalysed by S-(hydroxymethyl)glutathione dehydrogenase / alcohol dehydrogenase: B0X70_02710.
  S-Formylglutathione <=> Formate. S-Formylglutathione + H2O <=> Formate + Glutathione (R00527, EC 3.1.2.12). Catalysed by S-formylglutathione hydrolase: B0X70_02705.
  D-Gluconic acid <=> 6-Phospho-D-gluconate. ATP + D-Gluconic acid <=> ADP + 6-Phospho-D-gluconate (R01737, EC 2.7.1.12). Catalysed by gluconokinase: B0X70_22255.
  L-Aspartate 4-semialdehyde <=> (2S,4S)-4-Hydroxy-2,3,4,5-tetrahydrodipicolinate. L-Aspartate 4-semialdehyde + Pyruvate <=> (2S,4S)-4-Hydroxy-2,3,4,5-tetrahydrodipicolinate + H2O (R10147, EC 4.3.3.7). Catalysed by 4-hydroxy-tetrahydrodipicolinate synthase: B0X70_13970.
  2-Oxohept-3-enedioate <=> 2,4-Dihydroxyhept-2-enedioate. 2-Oxohept-3-enedioate + H2O <=> 2,4-Dihydroxyhept-2-enedioate (R04132, EC 4.2.1.-). Catalysed by 2-oxo-hept-3-ene-1,7-dioate hydratase: B0X70_05345.
  3-Hydroxypimeloyl-CoA <=> 3-Oxopimeloyl-CoA. 3-Hydroxypimeloyl-CoA + NAD+ <=> 3-Oxopimeloyl-CoA + NADH + H+ (R05305, EC 1.1.1.35). Catalysed by 3-hydroxyacyl-CoA dehydrogenase / enoyl-CoA hydratase / 3-hydroxybutyryl-CoA epimerase: B0X70_16545; 3-hydroxyacyl-CoA dehydrogenase / enoyl-CoA hydratase / 3-hydroxybutyryl-CoA epimerase / enoyl-CoA isomerase: B0X70_22310.
  3-Oxopimeloyl-CoA <=> Glutaryl-CoA. 3-Oxopimeloyl-CoA + CoA <=> Glutaryl-CoA + Acetyl-CoA (R05586, EC 2.3.1.16). Catalysed by acetyl-CoA acyltransferase: B0X70_16550, B0X70_22315.
  Urea <=> HCO3- + Ammonia. Urea + 2 H2O <=> HCO3- + 2 Ammonia (R13420, EC 3.5.1.5). Catalysed by urease subunit alpha: B0X70_11305; urease subunit beta: B0X70_11300; urease subunit gamma: B0X70_11295.
  Ammonia <=> L-Glutamine. ATP + L-Glutamate + Ammonia <=> ADP + Orthophosphate + L-Glutamine (R00253, EC 6.3.1.2). Catalysed by glutamine synthetase: B0X70_01015.
  Acrylic acid <=> Acrylamide. Acrylic acid + Ammonia <=> Acrylamide + H2O (R05551, EC 3.5.1.4). Catalysed by amidase: B0X70_11800.
  3'-Phosphoadenylyl sulfate <=> Adenylyl sulfate. 3'-Phosphoadenylyl sulfate + H2O <=> Adenylyl sulfate + Orthophosphate (R00508, EC 3.1.3.7). Catalysed by 3'(2'), 5'-bisphosphate nucleotidase: B0X70_22970.
  O-Succinyl-L-homoserine + Hydrogen sulfide <=> L-Homocysteine + Succinate (R01288, EC 2.5.1.48). Catalysed by cystathionine gamma-synthase: B0X70_24120.
  Thiosulfate <=> Sulfite. Thiosulfate + Cyanide ion <=> Sulfite + Thiocyanate (R01931, EC 2.8.1.1). Catalysed by thiosulfate/3-mercaptopyruvate sulfurtransferase: B0X70_07905; thiosulfate sulfurtransferase: B0X70_00810.
  D-Glucose 1-phosphate <=> UDP-glucose. UTP + D-Glucose 1-phosphate <=> Diphosphate + UDP-glucose (R00289, EC 2.7.7.9). Catalysed by UTP--glucose-1-phosphate uridylyltransferase: B0X70_12650.
  UDP-glucose <=> UDP-glucuronate. UDP-glucose + H2O + 2 NAD+ <=> UDP-glucuronate + 2 NADH + 2 H+ (R00286, EC 1.1.1.22). Catalysed by UDPglucose 6-dehydrogenase: B0X70_12645.
  O-Phospho-L-serine <=> L-Serine. O-Phospho-L-serine + H2O <=> L-Serine + Orthophosphate (R00582, EC 3.1.3.3). Catalysed by phosphoserine phosphatase: B0X70_03280, B0X70_16515.
  (R)-Lactate <=> Pyruvate. (R)-Lactate + NAD+ <=> Pyruvate + NADH + H+ (R00704, EC 1.1.1.28). Catalysed by D-lactate dehydrogenase (quinone): B0X70_14555; D-lactate dehydrogenase: B0X70_11130.
  Ethanol <=> Acetaldehyde. Ethanol + NAD+ <=> Acetaldehyde + NADH + H+ (R00754, EC 1.1.1.1). Catalysed by S-(hydroxymethyl)glutathione dehydrogenase / alcohol dehydrogenase: B0X70_02710; acetaldehyde dehydrogenase / alcohol dehydrogenase: B0X70_12625; alcohol dehydrogenase: B0X70_08115.
  D-Fructose 1-phosphate <=> Glycerone phosphate. D-Fructose 1-phosphate <=> Glycerone phosphate + D-Glyceraldehyde (R02568, EC 4.1.2.13). Catalysed by fructose-bisphosphate aldolase, class II: B0X70_05125; fructose-bisphosphate aldolase, class I: B0X70_14180; fructose-bisphosphate aldolase / 2-amino-3,7-dideoxy-D-threo-hept-6-ulosonate synthase: B0X70_03095.
  D-Glucose 1-phosphate <=> alpha-D-Glucose. D-Glucose 1-phosphate + H2O <=> alpha-D-Glucose + Orthophosphate (R00947, EC 3.1.3.10). Catalysed by glucose-1-phosphatase: B0X70_01035.
  alpha-D-Glucose <=> beta-D-Glucose (R01602, EC 5.1.3.3). Catalysed by aldose 1-epimerase: galM (B0X70_03415).
  beta-D-Glucose <=> beta-D-Glucose 6-phosphate. ATP + beta-D-Glucose <=> ADP + beta-D-Glucose 6-phosphate (R01600, EC 2.7.1.2). Catalysed by glucokinase: B0X70_07215.
  alpha-D-Glucose <=> alpha-D-Glucose 6-phosphate. ATP + alpha-D-Glucose <=> ADP + alpha-D-Glucose 6-phosphate (R01786, EC 2.7.1.2). Catalysed by glucokinase: B0X70_07215.
  D-Glucose 1-phosphate <=> alpha-D-Glucose 6-phosphate (R00959, EC 5.4.2.2). Catalysed by phosphoglucomutase: B0X70_07225.
  Butanal <=> Butanoyl-CoA. Butanal + CoA + NAD+ <=> Butanoyl-CoA + NADH + H+ (R01172, EC 1.2.1.10). Catalysed by acetaldehyde dehydrogenase / alcohol dehydrogenase: B0X70_12625.
  myo-Inositol <=> 2,4,6/3,5-Pentahydroxycyclohexanone. myo-Inositol + NAD+ <=> 2,4,6/3,5-Pentahydroxycyclohexanone + NADH + H+ (R01183, EC 1.1.1.18). Catalysed by myo-inositol 2-dehydrogenase / D-chiro-inositol 1-dehydrogenase: B0X70_09405.
  2,4,6/3,5-Pentahydroxycyclohexanone <=> 3D-3,5/4-Trihydroxycyclohexane-1,2-dione. 2,4,6/3,5-Pentahydroxycyclohexanone <=> 3D-3,5/4-Trihydroxycyclohexane-1,2-dione + H2O (R02782, EC 4.2.1.44). Catalysed by inosose dehydratase: B0X70_09385.
  3D-3,5/4-Trihydroxycyclohexane-1,2-dione <=> 5-Deoxy-D-glucuronate. 3D-3,5/4-Trihydroxycyclohexane-1,2-dione + H2O <=> 5-Deoxy-D-glucuronate (R08603, EC 3.7.1.22). Catalysed by 3D-(3,5/4)-trihydroxycyclohexane-1,2-dione acylhydrolase (decyclizing): B0X70_09410.
  5-Deoxy-D-glucuronate <=> 2-Deoxy-5-keto-D-gluconic acid (R08503, EC 5.3.1.30). Catalysed by 5-deoxy-glucuronate isomerase: B0X70_09380.
  2-Deoxy-5-keto-D-gluconic acid <=> 2-Deoxy-5-keto-D-gluconic acid 6-phosphate. 2-Deoxy-5-keto-D-gluconic acid + ATP <=> 2-Deoxy-5-keto-D-gluconic acid 6-phosphate + ADP (R05661, EC 2.7.1.92). Catalysed by 5-dehydro-2-deoxygluconokinase: B0X70_09390.
  Benzoyl phosphate <=> Benzoate. Benzoyl phosphate + H2O <=> Benzoate + Orthophosphate (R01421, EC 3.6.1.7). Catalysed by acylphosphatase: B0X70_09115.
  D-Glucuronate <=> D-Fructuronate (R01482, EC 5.3.1.12). Catalysed by glucuronate isomerase: B0X70_00755.
  Pyridoxamine <=> Pyridoxal. Pyridoxamine + H2O + Oxygen <=> Pyridoxal + Ammonia + Hydrogen peroxide (R01710, EC 1.4.3.5). Catalysed by pyridoxamine 5'-phosphate oxidase: B0X70_13185.
  Pyridoxine <=> Pyridoxal. Pyridoxine + Oxygen <=> Pyridoxal + Hydrogen peroxide (R01711, EC 1.4.3.5). Catalysed by pyridoxamine 5'-phosphate oxidase: B0X70_13185.
  L-Homoserine <=> O-Phospho-L-homoserine. ATP + L-Homoserine <=> ADP + O-Phospho-L-homoserine (R01771, EC 2.7.1.39). Catalysed by homoserine kinase: B0X70_03345.
  O-Phospho-L-homoserine <=> L-Threonine. O-Phospho-L-homoserine + H2O <=> L-Threonine + Orthophosphate (R01466, EC 4.2.3.1). Catalysed by threonine synthase: B0X70_03350.
  L-Homoserine <=> L-Aspartate 4-semialdehyde. L-Homoserine + NAD+ <=> L-Aspartate 4-semialdehyde + NADH + H+ (R01773, EC 1.1.1.3). Catalysed by bifunctional aspartokinase / homoserine dehydrogenase 1: B0X70_03340; bifunctional aspartokinase / homoserine dehydrogenase 2: metL.
  L-Homoserine <=> L-Aspartate 4-semialdehyde. L-Homoserine + NADP+ <=> L-Aspartate 4-semialdehyde + NADPH + H+ (R01775, EC 1.1.1.3). Catalysed by bifunctional aspartokinase / homoserine dehydrogenase 1: B0X70_03340; bifunctional aspartokinase / homoserine dehydrogenase 2: metL.
  L-Homoserine <=> O-Succinyl-L-homoserine. Succinyl-CoA + L-Homoserine <=> CoA + O-Succinyl-L-homoserine (R01777, EC 2.3.1.46). Catalysed by homoserine O-succinyltransferase/O-acetyltransferase: B0X70_02400.
  D-Mannonate <=> D-Fructuronate. D-Mannonate + NAD+ <=> D-Fructuronate + NADH + H+ (R02454, EC 1.1.1.57). Catalysed by fructuronate reductase: B0X70_00750.
  4-Hydroxyphenylacetate <=> 3,4-Dihydroxyphenylacetate. 4-Hydroxyphenylacetate + Oxygen + NADH + H+ <=> 3,4-Dihydroxyphenylacetate + NAD+ + H2O (R02698, EC 1.14.14.9). Catalysed by 4-hydroxyphenylacetate 3-monooxygenase: B0X70_01060, B0X70_02985, B0X70_05280; flavin reductase (NADH): B0X70_05275.
  N-Succinyl-LL-2,6-diaminoheptanedioate <=> LL-2,6-Diaminoheptanedioate. N-Succinyl-LL-2,6-diaminoheptanedioate + H2O <=> Succinate + LL-2,6-Diaminoheptanedioate (R02734, EC 3.5.1.18). Catalysed by succinyl-diaminopimelate desuccinylase: B0X70_13850.
  LL-2,6-Diaminoheptanedioate <=> meso-2,6-Diaminoheptanedioate (R02735, EC 5.1.1.7). Catalysed by diaminopimelate epimerase: B0X70_23440.
  meso-2,6-Diaminoheptanedioate <=> L-Lysine. meso-2,6-Diaminoheptanedioate <=> L-Lysine + CO2 (R00451, EC 4.1.1.20). Catalysed by diaminopimelate decarboxylase: B0X70_06005.
  L-Fuculose <=> L-Fuculose 1-phosphate. ATP + L-Fuculose <=> ADP + L-Fuculose 1-phosphate (R03241, EC 2.7.1.51). Catalysed by L-fuculokinase: B0X70_20885.
  L-Fuculose 1-phosphate <=> (S)-Lactaldehyde + Glycerone phosphate. L-Fuculose 1-phosphate <=> Glycerone phosphate + (S)-Lactaldehyde (R02262, EC 4.1.2.17). Catalysed by L-fuculose-phosphate aldolase: B0X70_20900.
  D-Fructose <=> D-Fructose 1-phosphate. Protein N(pi)-phospho-L-histidine + D-Fructose <=> Protein histidine + D-Fructose 1-phosphate (R03232, EC 2.7.1.202). Catalysed by fructose PTS system EIIBC or EIIC component: B0X70_10230.
  7-Methyl-3-oxo-6-octenoyl-CoA <=> 5-Methylhex-4-enoyl-CoA + Acetyl-CoA. 7-Methyl-3-oxo-6-octenoyl-CoA + CoA <=> 5-Methylhex-4-enoyl-CoA + Acetyl-CoA (R08091, EC 2.3.1.16). Catalysed by acetyl-CoA acyltransferase: B0X70_16550, B0X70_22315.
  (2E)-5-Methylhexa-2,4-dienoyl-CoA <=> 3-Hydroxy-5-methylhex-4-enoyl-CoA. (2E)-5-Methylhexa-2,4-dienoyl-CoA + H2O <=> 3-Hydroxy-5-methylhex-4-enoyl-CoA (R08093, EC 4.2.1.17). Catalysed by 3-hydroxyacyl-CoA dehydrogenase / enoyl-CoA hydratase / 3-hydroxybutyryl-CoA epimerase: B0X70_16545; 3-hydroxyacyl-CoA dehydrogenase / enoyl-CoA hydratase / 3-hydroxybutyryl-CoA epimerase / enoyl-CoA isomerase: B0X70_22310.
  3-Hydroxy-5-methylhex-4-enoyl-CoA <=> 5-Methyl-3-oxo-4-hexenoyl-CoA. 3-Hydroxy-5-methylhex-4-enoyl-CoA + NAD+ <=> 5-Methyl-3-oxo-4-hexenoyl-CoA + NADH + H+ (R08094, EC 1.1.1.35). Catalysed by 3-hydroxyacyl-CoA dehydrogenase / enoyl-CoA hydratase / 3-hydroxybutyryl-CoA epimerase: B0X70_16545; 3-hydroxyacyl-CoA dehydrogenase / enoyl-CoA hydratase / 3-hydroxybutyryl-CoA epimerase / enoyl-CoA isomerase: B0X70_22310.
  5-Methyl-3-oxo-4-hexenoyl-CoA <=> 3-Methylcrotonyl-CoA. 5-Methyl-3-oxo-4-hexenoyl-CoA + CoA <=> 3-Methylcrotonyl-CoA + Acetyl-CoA (R08095, EC 2.3.1.16). Catalysed by acetyl-CoA acyltransferase: B0X70_16550, B0X70_22315.
  O-Phospho-L-serine <=> 3-Phosphonooxypyruvate. O-Phospho-L-serine + 2-Oxoglutarate <=> 3-Phosphonooxypyruvate + L-Glutamate (R04173, EC 2.6.1.52). Catalysed by phosphoserine aminotransferase: B0X70_08425.
  2,3,4,5-Tetrahydrodipicolinate <=> (2S,4S)-4-Hydroxy-2,3,4,5-tetrahydrodipicolinate. 2,3,4,5-Tetrahydrodipicolinate + NAD+ + H2O <=> (2S,4S)-4-Hydroxy-2,3,4,5-tetrahydrodipicolinate + NADH + H+ (R04198, EC 1.17.1.8). Catalysed by 4-hydroxy-tetrahydrodipicolinate reductase: B0X70_03485.
  2,3,4,5-Tetrahydrodipicolinate <=> (2S,4S)-4-Hydroxy-2,3,4,5-tetrahydrodipicolinate. 2,3,4,5-Tetrahydrodipicolinate + NADP+ + H2O <=> (2S,4S)-4-Hydroxy-2,3,4,5-tetrahydrodipicolinate + NADPH + H+ (R04199, EC 1.17.1.8). Catalysed by 4-hydroxy-tetrahydrodipicolinate reductase: B0X70_03485.
  2,3,4,5-Tetrahydrodipicolinate <=> N-Succinyl-2-L-amino-6-oxoheptanedioate. Succinyl-CoA + 2,3,4,5-Tetrahydrodipicolinate + H2O <=> CoA + N-Succinyl-2-L-amino-6-oxoheptanedioate (R04365, EC 2.3.1.117). Catalysed by 2,3,4,5-tetrahydropyridine-2,6-dicarboxylate N-succinyltransferase: B0X70_03830.
  N-Succinyl-LL-2,6-diaminoheptanedioate <=> N-Succinyl-2-L-amino-6-oxoheptanedioate. N-Succinyl-LL-2,6-diaminoheptanedioate + 2-Oxoglutarate <=> N-Succinyl-2-L-amino-6-oxoheptanedioate + L-Glutamate (R04475, EC 2.6.1.17). Catalysed by acetylornithine/N-succinyldiaminopimelate aminotransferase: B0X70_01865.
  Chloroacetaldehyde <=> Chloroacetic acid. Chloroacetaldehyde + NAD+ + H2O <=> Chloroacetic acid + NADH + H+ (R05286, EC 1.2.1.3). Catalysed by aldehyde dehydrogenase (NAD+): B0X70_18620.
  trans-3-Chloro-2-propene-1-ol <=> trans-3-Chloroallyl aldehyde. trans-3-Chloro-2-propene-1-ol + NAD+ <=> trans-3-Chloroallyl aldehyde + NADH + H+ (R05233, EC 1.1.1.1). Catalysed by S-(hydroxymethyl)glutathione dehydrogenase / alcohol dehydrogenase: B0X70_02710; acetaldehyde dehydrogenase / alcohol dehydrogenase: B0X70_12625; alcohol dehydrogenase: B0X70_08115.
  trans-3-Chloroallyl aldehyde <=> trans-3-Chloroacrylic acid. trans-3-Chloroallyl aldehyde + H2O <=> trans-3-Chloroacrylic acid + 2 H+ (R05237, EC 1.2.1.3). Catalysed by aldehyde dehydrogenase (NAD+): B0X70_18620.
  cis-3-Chloro-2-propene-1-ol <=> cis-3-Chloroallyl aldehyde. cis-3-Chloro-2-propene-1-ol + NAD+ <=> cis-3-Chloroallyl aldehyde + NADH + H+ (R05234, EC 1.1.1.1). Catalysed by S-(hydroxymethyl)glutathione dehydrogenase / alcohol dehydrogenase: B0X70_02710; acetaldehyde dehydrogenase / alcohol dehydrogenase: B0X70_12625; alcohol dehydrogenase: B0X70_08115.
  cis-3-Chloroallyl aldehyde <=> cis-3-Chloroacrylic acid. cis-3-Chloroallyl aldehyde + H2O <=> cis-3-Chloroacrylic acid + 2 H+ (R05238, EC 1.2.1.3). Catalysed by aldehyde dehydrogenase (NAD+): B0X70_18620.
  2,4-Dichlorophenol <=> 3,5-Dichlorocatechol. 2,4-Dichlorophenol + Oxygen + NADPH + H+ <=> 3,5-Dichlorocatechol + NADP+ + H2O (R03997, EC 1.14.13.20). Catalysed by 2,4-dichlorophenol 6-monooxygenase: B0X70_03075.
  Phenylacetaldehyde <=> Phenylacetic acid. Phenylacetaldehyde + NAD+ + H2O <=> Phenylacetic acid + NADH + H+ (R02536, EC 1.2.1.39). Catalysed by phenylacetaldehyde dehydrogenase: B0X70_02910.
  Benzoylacetyl-CoA <=> Benzoyl-CoA. Benzoylacetyl-CoA + CoA <=> Benzoyl-CoA + Acetyl-CoA (R05506, EC 2.3.1.16). Catalysed by acetyl-CoA acyltransferase: B0X70_16550, B0X70_22315.
  3-(3-Hydroxyphenyl)propanoic acid <=> 3-(2,3-Dihydroxyphenyl)propanoate. 3-(3-Hydroxyphenyl)propanoic acid + Oxygen + NADH + H+ <=> 3-(2,3-Dihydroxyphenyl)propanoate + H2O + NAD+ (R06786, EC 1.14.13.127). Catalysed by 3-(3-hydroxy-phenyl)propionate hydroxylase: B0X70_07385.
  Phenylpropanoate <=> cis-3-(Carboxy-ethyl)-3,5-cyclo-hexadiene-1,2-diol. Phenylpropanoate + Oxygen + NADH + H+ <=> cis-3-(Carboxy-ethyl)-3,5-cyclo-hexadiene-1,2-diol + NAD+ (R06782, EC 1.14.12.19). Catalysed by 3-phenylpropionate/trans-cinnamate dioxygenase ferredoxin reductase component: B0X70_11390; 3-phenylpropionate/trans-cinnamate dioxygenase subunit alpha: B0X70_11365; 3-phenylpropionate/trans-cinnamate dioxygenase subunit beta: B0X70_11370; 3-phenylpropionate/trans-cinnamate dioxygenase ferredoxin component: B0X70_11375.
  cis-3-(Carboxy-ethyl)-3,5-cyclo-hexadiene-1,2-diol <=> 3-(2,3-Dihydroxyphenyl)propanoate. cis-3-(Carboxy-ethyl)-3,5-cyclo-hexadiene-1,2-diol + NAD+ <=> 3-(2,3-Dihydroxyphenyl)propanoate + NADH + H+ (R06784, EC 1.3.1.87). Catalysed by 2,3-dihydroxy-2,3-dihydrophenylpropionate dehydrogenase: B0X70_11380.
  4-Chlorophenol <=> 4-Chlorocatechol. 4-Chlorophenol + Oxygen + NADPH + H+ <=> 4-Chlorocatechol + NADP+ + H2O (R05441, EC 1.14.13.20). Catalysed by 2,4-dichlorophenol 6-monooxygenase: B0X70_03075.
  D-Mannonate <=> 2-Dehydro-3-deoxy-D-gluconate. D-Mannonate <=> 2-Dehydro-3-deoxy-D-gluconate + H2O (R05606, EC 4.2.1.8). Catalysed by mannonate dehydratase: B0X70_00725.
  1-Hydroxymethylnaphthalene <=> 1-Naphthaldehyde. 1-Hydroxymethylnaphthalene + NAD+ <=> 1-Naphthaldehyde + NADH + H+ (R06917, EC 1.1.1.1). Catalysed by S-(hydroxymethyl)glutathione dehydrogenase / alcohol dehydrogenase: B0X70_02710; acetaldehyde dehydrogenase / alcohol dehydrogenase: B0X70_12625; alcohol dehydrogenase: B0X70_08115.
  (2-Naphthyl)methanol <=> 2-Naphthaldehyde. (2-Naphthyl)methanol + NAD+ <=> 2-Naphthaldehyde + NADH + H+ (R06927, EC 1.1.1.1). Catalysed by S-(hydroxymethyl)glutathione dehydrogenase / alcohol dehydrogenase: B0X70_02710; acetaldehyde dehydrogenase / alcohol dehydrogenase: B0X70_12625; alcohol dehydrogenase: B0X70_08115.
  2-Phenylacetamide <=> Phenylacetic acid. 2-Phenylacetamide + H2O <=> Phenylacetic acid + Ammonia (R02540, EC 3.5.1.4). Catalysed by amidase: B0X70_11800.
  Phenylacetonitrile <=> Phenylacetic acid. Phenylacetonitrile + 2 H2O <=> Phenylacetic acid + Ammonia (R07855, EC 3.5.5.1). Catalysed by nitrilase: B0X70_06225, B0X70_11505, B0X70_12325.
  3-Hydroxy-5-oxohexanoate <=> 3-Hydroxy-5-oxohexanoyl-CoA. 3-Hydroxy-5-oxohexanoate + Acetyl-CoA <=> 3-Hydroxy-5-oxohexanoyl-CoA + Acetate (R07832, EC 2.8.3.8). Catalysed by acetate CoA/acetoacetate CoA-transferase alpha subunit: B0X70_18915; acetate CoA/acetoacetate CoA-transferase beta subunit: B0X70_18920.
  Thiobenzamide <=> Thiobenzamide S-oxide. Thiobenzamide + Oxygen + NADPH + H+ <=> Thiobenzamide S-oxide + NADP+ + H2O (R07836, EC 1.14.13.-). Catalysed by monooxygenase: B0X70_22015.
  Thiobenzamide S-oxide <=> Thiobenzamide S,S-dioxide. Thiobenzamide S-oxide + NADPH + H+ + Oxygen <=> Thiobenzamide S,S-dioxide + NADP+ + H2O (R07837, EC 1.14.13.-). Catalysed by monooxygenase: B0X70_22015.
  Benzonitrile <=> Benzoate. Benzonitrile + 2 H2O <=> Benzoate + Ammonia (R05591, EC 3.5.5.1). Catalysed by nitrilase: B0X70_06225, B0X70_11505, B0X70_12325.
  Benzamide <=> Benzoate. Benzamide + H2O <=> Benzoate + Ammonia (R05590, EC 3.5.1.4). Catalysed by amidase: B0X70_11800.
  Trinitrotoluene <=> 4-Hydroxylamino-2,6-dinitrotoluene. Trinitrotoluene + 2 NADPH + 2 H+ <=> 4-Hydroxylamino-2,6-dinitrotoluene + 2 NADP+ + H2O (R08014, EC 1.-.-.-). Catalysed by N-ethylmaleimide reductase: B0X70_11610.
  Trinitrotoluene <=> 4-Hydroxylamino-2,6-dinitrotoluene. Trinitrotoluene + 2 NADH + 2 H+ <=> 4-Hydroxylamino-2,6-dinitrotoluene + 2 NAD+ + H2O (R08017, EC 1.-.-.-). Catalysed by N-ethylmaleimide reductase: B0X70_11610.
  Trinitrotoluene <=> 2-Hydroxylamino-4,6-dinitrotoluene. Trinitrotoluene + 2 NADH + 2 H+ <=> 2-Hydroxylamino-4,6-dinitrotoluene + 2 NAD+ + H2O (R08042, EC 1.-.-.-). Catalysed by N-ethylmaleimide reductase: B0X70_11610.
  1D-chiro-Inositol <=> 1-Keto-D-chiro-inositol. 1D-chiro-Inositol + NAD+ <=> 1-Keto-D-chiro-inositol + NADH + H+ (R09951, EC 1.1.1.369). Catalysed by myo-inositol 2-dehydrogenase / D-chiro-inositol 1-dehydrogenase: B0X70_09405.
  3,24-Dioxocholest-4-en-26-oyl-CoA <=> 3-Oxochol-4-en-24-oyl-CoA. 3,24-Dioxocholest-4-en-26-oyl-CoA + CoA <=> 3-Oxochol-4-en-24-oyl-CoA + Propanoyl-CoA (R13467, EC 2.3.1.16). Catalysed by acetyl-CoA acyltransferase: B0X70_16550, B0X70_22315.
  3,22-Dioxochol-4-en-24-oyl-CoA <=> 3-Oxopregnene-20-carboxyl-CoA. 3,22-Dioxochol-4-en-24-oyl-CoA + CoA <=> 3-Oxopregnene-20-carboxyl-CoA + Acetyl-CoA (R13471, EC 2.3.1.16). Catalysed by acetyl-CoA acyltransferase: B0X70_16550, B0X70_22315.
  3-[(3aS,4S,5R,7aS)-5-Hydroxy-7a-methyl-1-oxooctahydro-1H-inden-4-yl]-3-oxopropanoyl-CoA <=> (3aS,4S,5R,7aS)-5-Hydroxy-7a-methyl-1-oxooctahydro-1H-indene-4-carboxyl-CoA + Acetyl-CoA. 3-[(3aS,4S,5R,7aS)-5-Hydroxy-7a-methyl-1-oxooctahydro-1H-inden-4-yl]-3-oxopropanoyl-CoA + CoA <=> (3aS,4S,5R,7aS)-5-Hydroxy-7a-methyl-1-oxooctahydro-1H-indene-4-carboxyl-CoA + Acetyl-CoA (R13479, EC 2.3.1.16). Catalysed by acetyl-CoA acyltransferase: B0X70_16550, B0X70_22315.
  9-Carboxy-6-methyl-3,7-dioxononanoyl-CoA <=> 7-Carboxy-4-methyl-5-oxoheptanoyl-CoA. 9-Carboxy-6-methyl-3,7-dioxononanoyl-CoA + CoA <=> 7-Carboxy-4-methyl-5-oxoheptanoyl-CoA + Acetyl-CoA (R13483, EC 2.3.1.16). Catalysed by acetyl-CoA acyltransferase: B0X70_16550, B0X70_22315.

[Other genes on the map]
  B0X70_16895: ferredoxin, 2Fe-2S type, ISC system [K04755]

[Modules complete in this genome]
  Pentose phosphate pathway, oxidative phase, glucose-6P => ribulose-5P (M00006)
  Pentose phosphate pathway, non-oxidative phase, fructose-6P => ribose-5P (M00007)
  Assimilatory sulfate reduction, sulfate => H2S (M00176)
  Homoprotocatechuate degradation, homoprotocatechuate => 2-oxohept-3-enedioate (M00533)
  Phosphate acetyltransferase-acetate kinase pathway, acetyl-CoA => acetate (M00579)
  Methylcitrate cycle (M00982)
